Propanoate metabolism in an organism or community that the file does not name
Subsystem of MEint4252_SEED_model (joshamilton/Hamilton_acI_2017), a genome-scale metabolic model of an organism or community that the file does not name. It holds 3 reactions and 3 genes.
The model file names no subsystems; reactions are grouped by the subsystem or pathway that their identifiers have in BiGG, VMH, KEGG or MetaCyc, so a group may be only a fragment of its pathway.

reaction | equation | compartment | EC | gene rule | PMID
(2S,3R)-3-Hydroxybutane-1,2,3-tricarboxylate pyruvate-lyase | Methylisocitrate ⇌ Succinate + Pyruvate | cytosol_0 | 4.1.3.30 | MEint4252_CDS_2030 | -
2-Methylcitrate oxaloacetate-lyase | Propionyl-CoA + Oxaloacetate + H2O → H+ + CoA + 2-Methylcitrate | cytosol_0 | 4.1.3.31 | MEint4252_CDS_2029 | -
2-Hydroxybutane-1,2,3-tricarboxylate hydro-lyase | 2-Methylcitrate ⇌ cis-2-Methylaconitate + H2O | cytosol_0 | 4.2.1.79 | MEint4252_CDS_2028 | -

Genes: MEint4252_CDS_2028, MEint4252_CDS_2030, MEint4252_CDS_2029